One subsystem of SRR9206259.asm1 (Gibbons-Lab/2021_microbiome_course_data), a genome-scale metabolic model of an organism or community that the file does not name: 3 reactions and 4 genes.
The model file names no subsystems; reactions are grouped by the subsystem or pathway that their identifiers have in BiGG, VMH, KEGG or MetaCyc, so a group may be only a fragment of its pathway.

1. 2-dehydro-3-deoxy-phosphogluconate aldolase, EC 4.1.3.16, 4.1.3.42
   4 Hydroxy 2 oxoglutarate <=> Glyoxylate + Pyruvate  (cytosol)
   Genes: k141_51_101 and k141_51_39

2. Glyoxylate oxidase
   Glyoxylate + H2O + Nicotinamide adenine dinucleotide => 2 H+ + Nicotinamide adenine dinucleotide - reduced + Oxalate  (cytosol)
   Genes: k141_64_402

3. (3R)-3-Hydroxybutanoyl-CoA hydro-lyase, EC 4.2.1.55
   (R)-3-Hydroxybutyryl-CoA <=> Crotonoyl-CoA + H2O  (cytosol)
   Genes: k141_41_32

Subsystem: Glyoxylate and dicarboxylate metabolism